beta-Alanine metabolism in Acinetobacter baumannii strain 470.3358
Subsystem of iCN718 strain model 470.3358, a genome-scale metabolic model of Acinetobacter baumannii strain 470.3358. It holds 5 reactions and 7 genes.

1. Beta-Aminopropion aldehyde NAD+ oxidoreductase
   Beta-Aminopropion aldehyde + H2O + NAD+ → Beta-Alanine + 2 H+ + NADH  (cytosol)
   Genes: ABAYE1028 or ABAYE1460 or ABAYE2333 or ABAYE2837

2. B alanine pyruvate aminotransferase, EC 2.6.1.18
   Beta-Alanine + Pyruvate ⇌ L-Alanine + Malonate semialdehyde  (cytosol)
   Genes: ABAYE1295

3. ALAB
   2-Oxoglutarate + Beta-Alanine ⇌ L-Glutamate + All-trans-Octaprenyl diphosphate  (cytosol)

4. Aspartate 1-decarboxylase, EC 4.1.1.11, 4.1.1.15
   L-Aspartate + H+ → Beta-Alanine + CO2  (cytosol)
   Genes: ABAYE2984

5. CAO
   1 3 Diaminopropane + O2 ⇌ 3 Aminopropanal + Hydrogen peroxide + Ammonium  (cytosol)
   Genes: tynA [ABAYE1710]

Genes: ABAYE1028, ABAYE1460, ABAYE2333, ABAYE2837, ABAYE1295, ABAYE2984, tynA